output_pathwaytools_ec042 (PaulineGHG/aucomana), a genome-scale metabolic model of an organism or community that the file does not name: subsystems with one or two reactions (part 1 of 6)

ketogluconate metabolism
1. 2-ketogluconate reductase
   2-keto-D-gluconate + NADPH + H+ => D-gluconate + NADP+  (cytosol)
   Genes: EC042_3859
2. 2,5-diketo-D-gluconic acid reductase A
   2-keto-D-gluconate + NADP+ <=> H+ + NADPH + 2,5-didehydro-D-gluconate  (cytosol)
   Genes: (EC042_3301) or (EC042_0200)

L-carnitine degradation III
1. NAD-dependent malic enzyme
   (S)-malate + NAD+ => pyruvate + CO2 + NADH  (cytosol)
   Genes: EC042_1612

L-malate degradation II
1. NAD-dependent malic enzyme
   (S)-malate + NAD+ => pyruvate + CO2 + NADH  (cytosol)
   Genes: EC042_1612

glycerol-3-phosphate shuttle
1. glycerol-3-phosphate dehydrogenase
   glycerone phosphate + NADH + H+ => sn-glycerol 3-phosphate + NAD+  (cytosol)
   Genes: EC042_3918
2. anaerobic glycerol-3-phosphate dehydrogenase
   an electron-transfer quinone + sn-glycerol 3-phosphate => an electron-transfer quinol + glycerone phosphate  (cytosol)
   Genes: (EC042_2484) or (EC042_3686) or (EC042_2485)

phosphatidate biosynthesis (yeast)
1. glycerol-3-phosphate dehydrogenase
   glycerone phosphate + NADH + H+ => sn-glycerol 3-phosphate + NAD+  (cytosol)
   Genes: EC042_3918

D-malate degradation
1. probable tartrate dehydrogenase/decarboxylase (D-malate dehydrogenase [decarboxylating])
   (R)-malate + NAD+ => pyruvate + NADH + CO2  (cytosol)
   Genes: EC042_1965

quinate degradation I
1. quinate/shikimate dehydrogenase
   L-quinate + a quinone => 3-dehydroquinate + a quinol  (cytosol)
   Genes: EC042_1859
2. 3-dehydroquinate dehydratase
   3-dehydroquinate <=> 3-dehydroshikimate + H2O  (cytosol)
   Genes: EC042_1860

photosynthesis light reactions
1. ferredoxin--NADP reductase
   NADP+ + H+ + 2 a reduced ferredoxin [iron-sulfur] cluster <=> 2 an oxidized ferredoxin [iron-sulfur] cluster + NADPH  (extracellular)
   Genes: EC042_4298

NADPH to cytochrome c oxidase via plastocyanin
1. ferredoxin--NADP reductase
   NADP+ + H+ + 2 a reduced ferredoxin [iron-sulfur] cluster <=> 2 an oxidized ferredoxin [iron-sulfur] cluster + NADPH  (extracellular)
   Genes: EC042_4298

formate oxidation to CO2
1. formate dehydrogenase-O, major subunit
   formate + NAD+ <=> CO2 + NADH  (cytosol)
   Genes: (EC042_4268) or (EC042_1604) or (EC042_4450)

oxalate degradation VI
1. formate dehydrogenase-O, major subunit
   formate + NAD+ <=> CO2 + NADH  (cytosol)
   Genes: (EC042_4268) or (EC042_1604) or (EC042_4450)

oxalate degradation III
1. formate dehydrogenase-O, major subunit
   formate + NAD+ <=> CO2 + NADH  (cytosol)
   Genes: (EC042_4268) or (EC042_1604) or (EC042_4450)

tetrahydropteridine recycling
1. L-Phenylalanine,tetrahydrobiopterin:oxygen oxidoreductase
   a 4a-hydroxytetrahydropteridine => a 6,7-dihydropteridine + H2O  (cytosol)
2. oxygen-insensitive NAD(P)H nitroreductase
   a 6,7-dihydropteridine + NAD(P)H + H+ => a 5,6,7,8-tetrahydropteridine + NAD(P)+  (cytosol)
   Genes: EC042_0612

assimilatory sulfate reduction I
1. phosphoadenosine phosphosulfate reductase
   3'-phosphoadenylyl-sulfate + a reduced thioredoxin => adenosine 3',5'-bisphosphate + an oxidized thioredoxin + sulfite + 2 H+  (cytosol)
   Genes: EC042_2957
2. sulfite reductase (NADPH)
   sulfite + 3 NADPH + 5 H+ => hydrogen sulfide + 3 H2O + 3 NADP+  (cytosol)
   Genes: (EC042_2958) or (EC042_2959)

ascorbate glutathione cycle
1. rxn02280
   2 monodehydroascorbate radical => L-ascorbate + dehydroascorbate + 2 H+  (cytosol)
2. glutaredoxin 1
   dehydroascorbate + 2 glutathione => L-ascorbate + glutathione disulfide  (cytosol)
   Genes: EC042_0940

fructose degradation
1. 1-phosphofructokinase
   ATP + β-D-fructofuranose 1-phosphate => H+ + ADP + β-D-fructose 1,6-bisphosphate  (cytosol)
   Genes: EC042_2401

phosphopantothenate biosynthesis III (archaebacteria)
1. 3-methyl-2-oxobutanoate hydroxymethyltransferase
   5,10-methylene-tetrahydromethanopterin + 3-methyl-2-oxobutanoate + H2O => 2-dehydropantoate + tetrahydromethanopterin  (cytosol)
   Genes: EC042_0135
2. 2-dehydropantoate 2-reductase
   H+ + 2-dehydropantoate + NADPH => (R)-pantoate + NADP+  (cytosol)
   Genes: EC042_0463

ubiquinol-9 biosynthesis (eukaryotic)
1. 3-demethylubiquinone-9 3-methyltransferase
   S-adenosyl-L-methionine + 3-demethylubiquinol-9 => H+ + ubiquinol-9 + S-adenosyl-L-homocysteine  (cytosol)
   Genes: EC042_2472

ubiquinol-9 biosynthesis (prokaryotic)
1. 3-demethylubiquinone-9 3-methyltransferase
   S-adenosyl-L-methionine + 3-demethylubiquinol-9 => H+ + ubiquinol-9 + S-adenosyl-L-homocysteine  (cytosol)
   Genes: EC042_2472

cyclopropane fatty acid (CFA) biosynthesis
1. cyclopropane-fatty-acyl-phospholipid synthase
   S-adenosyl-L-methionine + a [phospholipid] cis-olefinic fatty acid => a [phospholipid] fatty acid containing cyclopropane + S-adenosyl-L-homocysteine + H+  (cytosol)
   Genes: EC042_1830

peptidoglycan biosynthesis III (mycobacteria)
1. UDP-N-acetylglucosamine--N-acetylmuramyl-(penta pe ptide pyrophosphoryl-undecaprenol N-acetylglucosamine transferase
   decaprenyl-diphospho-N-acetylmuramoyl-pentapeptide + UDP-N-acetyl-α-D-glucosamine => H+ + decaprenyl-pyrophosphoryl-(N-acetylglucosamine)-N-acetylmuramyl-(pentapeptide) + UDP  (cytosol)
   Genes: EC042_0091
2. peptidoglycan synthetase (penicillin-binding protein 3)
   2 ditrans,octacis-undecaprenyldiphospho-[(N-acetyl-β-D-glucosaminyl)-(1,4)-]-N-acetyl-α-D-muramoyl-L-alanyl-γ-D-glutamyl-meso-2,6-diaminopimeloyl-D-alanyl-D-alanine => di-trans,octa-cis-undecaprenyl diphosphate + ditrans,octacis-undecaprenyldiphospho-[(N-acetyl-β-D-glucosaminyl)-(1,4)-]-N-acetyl-α-D-muramoyl-L-alanyl-γ-D-glutamyl-meso-2,6-diaminopimeloyl-D-alanyl-D-alanine  (cytosol)
   Genes: (EC042_0149) or (EC042_0085)

lipid A-core biosynthesis (P. gingivalis)
1. putative glycerol-3-phosphate cytidylyltransferase
   sn-glycerol 3-phosphate + CTP + H+ => CDP-glycerol + diphosphate  (cytosol)
   Genes: EC042_0259

malonate decarboxylase activation
1. 2-(5''-triphosphoribosyl)-3'-dephosphocoenzyme-A synthase
   3'-dephospho-CoA + ATP => 2'-(5''-triphospho-α-D-ribosyl)-3'-dephospho-CoA + adenine  (cytosol)
   Genes: EC042_0650

L-selenocysteine biosynthesis II (archaea and eukaryotes)
1. Selenide,water dikinase
   H2O + selenide + ATP => selenophosphate + phosphate + AMP  (cytosol)
   Genes: EC042_1930
2. seryl-tRNA synthetase
   a tRNAsec + L-serine + ATP => an L-seryl-[tRNAsec] + diphosphate + AMP  (cytosol)
   Genes: EC042_0985

quinate degradation II
1. quinate/shikimate dehydrogenase
   L-quinate + NAD(P)+ => 3-dehydroquinate + NAD(P)H + H+  (cytosol)
   Genes: EC042_1859
2. 3-dehydroquinate dehydratase
   3-dehydroquinate <=> 3-dehydroshikimate + H2O  (cytosol)
   Genes: EC042_1860

gallate biosynthesis
1. 3-dehydroquinate dehydratase
   3-dehydroquinate <=> 3-dehydroshikimate + H2O  (cytosol)
   Genes: EC042_1860

3-dehydroquinate biosynthesis I
1. phospho-2-dehydro-3-deoxyheptonate aldolase, tyr-sensitive
   H2O + phosphoenolpyruvate + D-erythrose 4-phosphate <=> 3-deoxy-D-arabino-heptulosonate 7-phosphate + phosphate  (cytosol)
   Genes: (EC042_2801) or (EC042_1871) or (EC042_0774)
2. 3-dehydroquinate synthase
   3-deoxy-D-arabino-heptulosonate 7-phosphate => 3-dehydroquinate + phosphate  (cytosol)
   Genes: EC042_3650

mannosylglycerate biosynthesis I
1. putative mannosyl-3-phosphoglycerate phosphatase
   H2O + 2-O-(α-D-mannosyl)-3-phospho-D-glycerate => 2-O-(α-D-mannosyl)-D-glycerate + phosphate  (cytosol)
   Genes: EC042_2113

acyl carrier protein metabolism
1. acyl carrier protein phosphodiesterase
   all holo-acyl carrier proteins + H2O => 4'-phosphopantetheine + all apo-acyl carrier proteins + H+  (cytosol)
   Genes: EC042_0437
2. holo-[acyl-carrier-protein] synthase
   all apo-acyl carrier proteins + CoA => adenosine 3',5'-bisphosphate + all holo-acyl carrier proteins + H+  (cytosol)
   Genes: (EC042_0620) or (EC042_2767) or (EC042_3755)

vancomycin resistance II
1. D-alanyl-D-alanine dipeptidase
   D-alanyl-D-alanine + H2O => 2 D-alanine  (cytosol)
   Genes: EC042_1620

vancomycin resistance I
1. D-alanyl-D-alanine dipeptidase
   D-alanyl-D-alanine + H2O => 2 D-alanine  (cytosol)
   Genes: EC042_1620
2. D-lactate dehydrogenase
   (R)-lactate + NAD+ <=> pyruvate + NADH + H+  (cytosol)
   Genes: (EC042_2366) or (EC042_1527)

arsenate detoxification III (mycothiol)
1. arsenical pump-driving ATPase
   ATP [cytosol] + arsenous acid [cytosol] + H2O [cytosol] => ADP [cytosol] + arsenous acid [extracellular] + phosphate [cytosol] + H+ [cytosol]
   Genes: EC042_3786

arsenate detoxification II
1. arsenical pump-driving ATPase
   ATP [cytosol] + arsenous acid [cytosol] + H2O [cytosol] => ADP [cytosol] + arsenous acid [extracellular] + phosphate [cytosol] + H+ [cytosol]
   Genes: EC042_3786

roxarsone degradation I
1. arsenical pump-driving ATPase
   ATP [cytosol] + arsenous acid [cytosol] + H2O [cytosol] => ADP [cytosol] + arsenous acid [extracellular] + phosphate [cytosol] + H+ [cytosol]
   Genes: EC042_3786

erythro-tetrahydrobiopterin biosynthesis I
1. GTP cyclohydrolase I
   GTP + H2O => H+ + formate + 7,8-dihydroneopterin 3'-triphosphate  (cytosol)
   Genes: EC042_2386
2. putative 6-pyruvoyl tetrahydrobiopterin synthase
   7,8-dihydroneopterin 3'-triphosphate => (6R)-6-pyruvoyl-5,6,7,8-tetrahydropterin + triphosphate + H+  (cytosol)
   Genes: EC042_2960

threo-tetrahydrobiopterin biosynthesis
1. GTP cyclohydrolase I
   GTP + H2O => H+ + formate + 7,8-dihydroneopterin 3'-triphosphate  (cytosol)
   Genes: EC042_2386
2. putative 6-pyruvoyl tetrahydrobiopterin synthase
   7,8-dihydroneopterin 3'-triphosphate => (6R)-6-pyruvoyl-5,6,7,8-tetrahydropterin + triphosphate + H+  (cytosol)
   Genes: EC042_2960

trans-4-hydroxy-L-proline degradation I
1. KHG/KDPG aldolase [includes: 4-hydroxy-2-oxoglutarate aldolase; 2 dehydro-3-deoxy-phosphogluconate aldolase]
   (4R)-4-hydroxy-2-oxoglutarate <=> glyoxylate + pyruvate  (cytosol)
   Genes: EC042_2017

CMP-legionaminate biosynthesis I
1. glucosamine--fructose-6-phosphate aminotransferase
   β-D-fructofuranose 6-phosphate + L-glutamine <=> D-glucosamine 6-phosphate + L-glutamate  (cytosol)
   Genes: EC042_4115
2. phosphoglucosamine mutase
   D-glucosamine 6-phosphate <=> α-D-glucosamine 1-phosphate  (cytosol)
   Genes: EC042_3467

superpathway of glycolysis and the Entner-Doudoroff pathway
1. glucose 6-phosphate 1-dehydrogenase
   D-glucopyranose 6-phosphate + NADP+ => 6-phospho D-glucono-1,5-lactone + NADPH + H+  (cytosol)
   Genes: EC042_2019
2. 6-phosphogluconolactonase
   6-phospho D-glucono-1,5-lactone + H2O => H+ + D-gluconate 6-phosphate  (cytosol)
   Genes: EC042_0786

PWY-8254
1. 7-alpha-hydroxysteroid dehydrogenase
   cholate + NAD+ => H+ + NADH + 3α,12α-dihydroxy-7-oxo-5β-cholan-24-oate  (cytosol)
   Genes: EC042_1787
2. chenodeoxycholate dehydrogenase
   chenodeoxycholate + NAD+ => 7-oxolithocholate + NADH + H+  (cytosol)
   Genes: EC042_1787

8-amino-7-oxononanoate biosynthesis III
1. 8-amino-7-oxononanoate synthase
   H+ + L-alanine + pimeloyl-CoA => CO2 + CoA + (8S)-8-amino-7-oxononanoate  (cytosol)
   Genes: EC042_0859

L-threonine degradation IV
1. low specificity L-threonine aldolase
   L-threonine <=> glycine + acetaldehyde  (cytosol)
   Genes: EC042_0962
2. aldehyde-alcohol dehydrogenase [includes: alcohol dehydrogenase; acetaldehyde dehydrogenase [acetylating]]
   acetaldehyde + CoA + NAD+ <=> acetyl-CoA + NADH + H+  (cytosol)
   Genes: (EC042_1294) or (EC042_0388) or (EC042_2654)

2-aminoethylphosphonate degradation I
1. aldehyde-alcohol dehydrogenase [includes: alcohol dehydrogenase; acetaldehyde dehydrogenase [acetylating]]
   acetaldehyde + CoA + NAD+ <=> acetyl-CoA + NADH + H+  (cytosol)
   Genes: (EC042_1294) or (EC042_0388) or (EC042_2654)

pyruvate fermentation to ethanol III
1. aldehyde-alcohol dehydrogenase [includes: alcohol dehydrogenase; acetaldehyde dehydrogenase [acetylating]]
   ethanol + NAD+ <=> acetaldehyde + NADH + H+  (cytosol)
   Genes: (EC042_3900) or (EC042_1294) or (EC042_1611) or (EC042_2652) or (EC042_0393)
2. aldehyde-alcohol dehydrogenase [includes: alcohol dehydrogenase; acetaldehyde dehydrogenase [acetylating]]
   acetaldehyde + CoA + NAD+ <=> acetyl-CoA + NADH + H+  (cytosol)
   Genes: (EC042_1294) or (EC042_0388) or (EC042_2654)

sulfoacetaldehyde degradation IV
1. aldehyde-alcohol dehydrogenase [includes: alcohol dehydrogenase; acetaldehyde dehydrogenase [acetylating]]
   acetaldehyde + CoA + NAD+ <=> acetyl-CoA + NADH + H+  (cytosol)
   Genes: (EC042_1294) or (EC042_0388) or (EC042_2654)

triethylamine degradation
1. aldehyde-alcohol dehydrogenase [includes: alcohol dehydrogenase; acetaldehyde dehydrogenase [acetylating]]
   acetaldehyde + CoA + NAD+ <=> acetyl-CoA + NADH + H+  (cytosol)
   Genes: (EC042_1294) or (EC042_0388) or (EC042_2654)

ethanol degradation I
1. aldehyde-alcohol dehydrogenase [includes: alcohol dehydrogenase; acetaldehyde dehydrogenase [acetylating]]
   ethanol + NAD+ <=> acetaldehyde + NADH + H+  (cytosol)
   Genes: (EC042_3900) or (EC042_1294) or (EC042_1611) or (EC042_2652) or (EC042_0393)
2. aldehyde-alcohol dehydrogenase [includes: alcohol dehydrogenase; acetaldehyde dehydrogenase [acetylating]]
   acetaldehyde + CoA + NAD+ <=> acetyl-CoA + NADH + H+  (cytosol)
   Genes: (EC042_1294) or (EC042_0388) or (EC042_2654)

2-deoxy-D-ribose degradation I
1. deoxyribose-phosphate aldolase
   2-deoxy-D-ribose 5-phosphate <=> acetaldehyde + D-glyceraldehyde 3-phosphate  (cytosol)
   Genes: (EC042_4878) or (EC042_4879)
2. aldehyde-alcohol dehydrogenase [includes: alcohol dehydrogenase; acetaldehyde dehydrogenase [acetylating]]
   acetaldehyde + CoA + NAD+ <=> acetyl-CoA + NADH + H+  (cytosol)
   Genes: (EC042_1294) or (EC042_0388) or (EC042_2654)

cis-genanyl-CoA degradation
1. acetyl-coenzyme A synthetase
   CoA + ATP + acetate => acetyl-CoA + diphosphate + AMP  (cytosol)
   Genes: EC042_4440

ethanol degradation III
1. acetyl-coenzyme A synthetase
   CoA + ATP + acetate => acetyl-CoA + diphosphate + AMP  (cytosol)
   Genes: EC042_4440

acetate conversion to acetyl-CoA
1. acetyl-coenzyme A synthetase
   CoA + ATP + acetate => acetyl-CoA + diphosphate + AMP  (cytosol)
   Genes: EC042_4440

ethanol degradation IV
1. acetyl-coenzyme A synthetase
   CoA + ATP + acetate => acetyl-CoA + diphosphate + AMP  (cytosol)
   Genes: EC042_4440
2. (catalase-peroxidase (hydroperoxidase I)
   ethanol + hydrogen peroxide => 2 H2O + acetaldehyde  (cytosol)
   Genes: (EC042_4318) or (EC042_1897)

ethanol degradation II
1. acetyl-coenzyme A synthetase
   CoA + ATP + acetate => acetyl-CoA + diphosphate + AMP  (cytosol)
   Genes: EC042_4440
2. aldehyde-alcohol dehydrogenase [includes: alcohol dehydrogenase; acetaldehyde dehydrogenase [acetylating]]
   ethanol + NAD+ <=> acetaldehyde + NADH + H+  (cytosol)
   Genes: (EC042_3900) or (EC042_1294) or (EC042_1611) or (EC042_2652) or (EC042_0393)

acetate and ATP formation from acetyl-CoA I
1. Acetate kinase
   ATP + acetate <=> ADP + acetyl phosphate  (cytosol)
   Genes: (EC042_3407) or (EC042_2537)
2. phosphate acetyltransferase
   phosphate + acetyl-CoA <=> acetyl phosphate + CoA  (cytosol)
   Genes: EC042_2538

methanogenesis from acetate
1. Acetate kinase
   ATP + acetate <=> ADP + acetyl phosphate  (cytosol)
   Genes: (EC042_3407) or (EC042_2537)
2. phosphate acetyltransferase
   phosphate + acetyl-CoA <=> acetyl phosphate + CoA  (cytosol)
   Genes: EC042_2538

glycine degradation (Stickland reaction)
1. Acetate kinase
   ATP + acetate <=> ADP + acetyl phosphate  (cytosol)
   Genes: (EC042_3407) or (EC042_2537)

pyruvate fermentation to (R)-acetoin I
1. putative acetolactate synthase isozyme I small subunit (partial)
   H+ + 2 pyruvate => (S)-2-acetolactate + CO2  (cytosol)
   Genes: (EC042_0079) or (EC042_4146) or (EC042_0080) or (EC042_4147) or (EC042_4026) or (EC042_4025) or (EC042_4756A)
2. RXN-6081
   (S)-2-acetolactate + an oxidized unknown electron carrier + H+ => diacetyl + CO2 + a reduced unknown two electron carrier  (cytosol)

pyruvate fermentation to (R)-acetoin II
1. putative acetolactate synthase isozyme I small subunit (partial)
   H+ + 2 pyruvate => (S)-2-acetolactate + CO2  (cytosol)
   Genes: (EC042_0079) or (EC042_4146) or (EC042_0080) or (EC042_4147) or (EC042_4026) or (EC042_4025) or (EC042_4756A)

pyruvate fermentation to (S)-acetoin
1. putative acetolactate synthase isozyme I small subunit (partial)
   H+ + 2 pyruvate => (S)-2-acetolactate + CO2  (cytosol)
   Genes: (EC042_0079) or (EC042_4146) or (EC042_0080) or (EC042_4147) or (EC042_4026) or (EC042_4025) or (EC042_4756A)
2. RXN-6081
   (S)-2-acetolactate + an oxidized unknown electron carrier + H+ => diacetyl + CO2 + a reduced unknown two electron carrier  (cytosol)

2-methylpropene degradation
1. acetyl-CoA acetyltransferase
   2 acetyl-CoA <=> CoA + acetoacetyl-CoA  (cytosol)
   Genes: (EC042_4223) or (EC042_2465) or (EC042_2582)
2. fatty oxidation complex subunit alpha [includes: enoyl-CoA hydratase; delta(3)-cis-delta(2)-trans-enoyl-CoA isomerase; 3-hydroxyacyl-CoA dehydrogenase; 3 hydroxybutyryl-CoA epimerase]
   (S)-3-hydroxybutanoyl-CoA + NAD+ <=> acetoacetyl-CoA + NADH + H+  (cytosol)
   Genes: (EC042_2581) or (EC042_4224)

mevalonate pathway II (archaea)
1. acetyl-CoA acetyltransferase
   2 acetyl-CoA <=> CoA + acetoacetyl-CoA  (cytosol)
   Genes: (EC042_4223) or (EC042_2465) or (EC042_2582)
2. isopentenyl-diphosphate delta-isomerase
   isopentenyl diphosphate <=> prenyl diphosphate  (cytosol)
   Genes: (EC042_3100) or (EC042_pAA004)

ethylmalonyl-CoA pathway
1. acetyl-CoA acetyltransferase
   2 acetyl-CoA <=> CoA + acetoacetyl-CoA  (cytosol)
   Genes: (EC042_4223) or (EC042_2465) or (EC042_2582)

(R)- and (S)-3-hydroxybutanoate biosynthesis (engineered)
1. acetyl-CoA acetyltransferase
   2 acetyl-CoA <=> CoA + acetoacetyl-CoA  (cytosol)
   Genes: (EC042_4223) or (EC042_2465) or (EC042_2582)
2. fatty oxidation complex subunit alpha [includes: enoyl-CoA hydratase; delta(3)-cis-delta(2)-trans-enoyl-CoA isomerase; 3-hydroxyacyl-CoA dehydrogenase; 3 hydroxybutyryl-CoA epimerase]
   (S)-3-hydroxybutanoyl-CoA + NAD+ <=> acetoacetyl-CoA + NADH + H+  (cytosol)
   Genes: (EC042_2581) or (EC042_4224)

isopropanol biosynthesis (engineered)
1. acetyl-CoA acetyltransferase
   2 acetyl-CoA <=> CoA + acetoacetyl-CoA  (cytosol)
   Genes: (EC042_4223) or (EC042_2465) or (EC042_2582)

isoprene biosynthesis II (engineered)
1. acetyl-CoA acetyltransferase
   2 acetyl-CoA <=> CoA + acetoacetyl-CoA  (cytosol)
   Genes: (EC042_4223) or (EC042_2465) or (EC042_2582)
2. isopentenyl-diphosphate delta-isomerase
   isopentenyl diphosphate <=> prenyl diphosphate  (cytosol)
   Genes: (EC042_3100) or (EC042_pAA004)

acetyl-CoA fermentation to butanoate
1. acetate CoA-transferase
   butanoyl-CoA + acetate <=> butanoate + acetyl-CoA  (cytosol)
   Genes: (EC042_2463) or (EC042_2462)
2. acetyl-CoA acetyltransferase
   2 acetyl-CoA <=> CoA + acetoacetyl-CoA  (cytosol)
   Genes: (EC042_4223) or (EC042_2465) or (EC042_2582)

pyruvate fermentation to acetone
1. acetyl-CoA acetyltransferase
   2 acetyl-CoA <=> CoA + acetoacetyl-CoA  (cytosol)
   Genes: (EC042_4223) or (EC042_2465) or (EC042_2582)

acetoacetate degradation (to acetyl CoA)
1. acetyl-CoA acetyltransferase
   2 acetyl-CoA <=> CoA + acetoacetyl-CoA  (cytosol)
   Genes: (EC042_4223) or (EC042_2465) or (EC042_2582)

mevalonate pathway III (archaea)
1. acetyl-CoA acetyltransferase
   2 acetyl-CoA <=> CoA + acetoacetyl-CoA  (cytosol)
   Genes: (EC042_4223) or (EC042_2465) or (EC042_2582)
2. isopentenyl-diphosphate delta-isomerase
   isopentenyl diphosphate <=> prenyl diphosphate  (cytosol)
   Genes: (EC042_3100) or (EC042_pAA004)

mevalonate pathway IV (archaea)
1. acetyl-CoA acetyltransferase
   2 acetyl-CoA <=> CoA + acetoacetyl-CoA  (cytosol)
   Genes: (EC042_4223) or (EC042_2465) or (EC042_2582)
2. isopentenyl-diphosphate delta-isomerase
   isopentenyl diphosphate <=> prenyl diphosphate  (cytosol)
   Genes: (EC042_3100) or (EC042_pAA004)

polyhydroxybutanoate biosynthesis
1. acetyl-CoA acetyltransferase
   2 acetyl-CoA <=> CoA + acetoacetyl-CoA  (cytosol)
   Genes: (EC042_4223) or (EC042_2465) or (EC042_2582)

2-deoxy-D-ribose degradation II
1. acetyl-CoA acetyltransferase
   2 acetyl-CoA <=> CoA + acetoacetyl-CoA  (cytosol)
   Genes: (EC042_4223) or (EC042_2465) or (EC042_2582)
2. glycerate kinase 1
   D-glycerate + ATP => H+ + 2-phospho-D-glycerate + ADP  (cytosol)
   Genes: (EC042_0557) or (EC042_3414)

ketolysis
1. acetyl-CoA acetyltransferase
   2 acetyl-CoA <=> CoA + acetoacetyl-CoA  (cytosol)
   Genes: (EC042_4223) or (EC042_2465) or (EC042_2582)

ketogenesis
1. acetyl-CoA acetyltransferase
   2 acetyl-CoA <=> CoA + acetoacetyl-CoA  (cytosol)
   Genes: (EC042_4223) or (EC042_2465) or (EC042_2582)

mevalonate pathway I
1. acetyl-CoA acetyltransferase
   2 acetyl-CoA <=> CoA + acetoacetyl-CoA  (cytosol)
   Genes: (EC042_4223) or (EC042_2465) or (EC042_2582)
2. isopentenyl-diphosphate delta-isomerase
   isopentenyl diphosphate <=> prenyl diphosphate  (cytosol)
   Genes: (EC042_3100) or (EC042_pAA004)

methyl tert-butyl ether degradation
1. acetyl-CoA acetyltransferase
   2 acetyl-CoA <=> CoA + acetoacetyl-CoA  (cytosol)
   Genes: (EC042_4223) or (EC042_2465) or (EC042_2582)
2. fatty oxidation complex subunit alpha [includes: enoyl-CoA hydratase; delta(3)-cis-delta(2)-trans-enoyl-CoA isomerase; 3-hydroxyacyl-CoA dehydrogenase; 3 hydroxybutyryl-CoA epimerase]
   (S)-3-hydroxybutanoyl-CoA + NAD+ <=> acetoacetyl-CoA + NADH + H+  (cytosol)
   Genes: (EC042_2581) or (EC042_4224)

jadomycin biosynthesis
1. acetyl-coenzyme A carboxylase carboxyl transferase beta subunit
   ATP + acetyl-CoA + hydrogencarbonate => ADP + phosphate + malonyl-CoA + H+  (cytosol)
   Genes: (EC042_2557) or (EC042_3538) or (EC042_0183) or (EC042_3539)

PWY66-429
1. acetyl-coenzyme A carboxylase carboxyl transferase beta subunit
   ATP + acetyl-CoA + hydrogencarbonate => ADP + phosphate + malonyl-CoA + H+  (cytosol)
   Genes: (EC042_2557) or (EC042_3538) or (EC042_0183) or (EC042_3539)
2. malonyl CoA-acyl carrier protein transacylase
   malonyl-CoA + a soluble [acyl-carrier protein] => CoA + a malonyl-[acp]  (cytosol)
   Genes: EC042_1162

fatty acid biosynthesis initiation (type I)
1. acetyl-coenzyme A carboxylase carboxyl transferase beta subunit
   ATP + acetyl-CoA + hydrogencarbonate => ADP + phosphate + malonyl-CoA + H+  (cytosol)
   Genes: (EC042_2557) or (EC042_3538) or (EC042_0183) or (EC042_3539)

phosphate acquisition
1. periplasmic AppA protein [includes: phosphoanhydrid phosphohydrolase and 4-phytase]
   H2O + a phosphate monoester => an alcohol + phosphate  (cytosol)
   Genes: (EC042_1065) or (EC042_4424)

N-acetylneuraminate and N-acetylmannosamine degradation II
1. N-acetylneuraminate lyase
   N-acetylneuraminate <=> pyruvate + N-Acetyl-D-mannosamine  (cytosol)
   Genes: EC042_3509
2. putative N-acylglucosamine 2-epimerase
   N-Acetyl-D-mannosamine <=> N-Acetyl-D-glucosamine  (cytosol)
   Genes: EC042_4254

L-cysteine biosynthesis I
1. serine acetyltransferase
   L-serine + acetyl-CoA => O-acetyl-L-serine + CoA  (cytosol)
   Genes: EC042_3917
2. cysteine synthase A
   O-acetyl-L-serine + hydrogen sulfide => L-cysteine + acetate + H+  (cytosol)
   Genes: (EC042_2630) or (EC042_2623)

fatty acid beta-oxidation (peroxisome, yeast)
1. 2,3,4-saturated fatty acyl-CoA synthetase
   a 2,3,4-saturated fatty acid + CoA + ATP => a 2,3,4-saturated fatty acyl CoA + diphosphate + AMP  (cytosol)
   Genes: (EC042_1970) or (EC042_2790)
2. 3-ketoacyl-CoA thiolase (fatty oxidation complex beta subunit)
   CoA + a 2,3,4-saturated 3-oxoacyl-CoA => a 2,3,4-saturated fatty acyl CoA + acetyl-CoA  (cytosol)
   Genes: (EC042_4223) or (EC042_2582)

4-aminobenzoate biosynthesis
1. para-aminobenzoate synthase glutamine amidotransferase component I
   chorismate + L-glutamine <=> 4-amino-4-deoxychorismate + L-glutamate  (cytosol)
   Genes: (EC042_1977) or (EC042_3623)
2. 4-amino-4-deoxychorismate lyase
   4-amino-4-deoxychorismate => H+ + 4-aminobenzoate + pyruvate  (cytosol)
   Genes: (EC042_1166) or (EC042_1167)

4-aminobenzoate biosynthesis II
1. 4-amino-4-deoxychorismate lyase
   4-amino-4-deoxychorismate => H+ + 4-aminobenzoate + pyruvate  (cytosol)
   Genes: (EC042_1166) or (EC042_1167)

adenine and adenosine salvage II
1. nonspecific ribonucleoside hydrolase (purine/pyrimidine ribonucleoside hydrolase)
   H2O + adenosine => D-ribofuranose + adenine  (cytosol)
   Genes: EC042_0032
2. adenine phosphoribosyltransferase
   adenine + 5-phospho-α-D-ribose 1-diphosphate => AMP + diphosphate  (cytosol)
   Genes: EC042_0507

adenine and adenosine salvage I
1. purine nucleoside phosphorylase
   adenosine + phosphate <=> adenine + α-D-ribose-1-phosphate  (cytosol)
   Genes: EC042_4881
2. adenine phosphoribosyltransferase
   adenine + 5-phospho-α-D-ribose 1-diphosphate => AMP + diphosphate  (cytosol)
   Genes: EC042_0507

sulfate activation for sulfonation
1. Sulfate adenylyltransferase
   H+ + ATP + sulfate <=> adenosine 5'-phosphosulfate + diphosphate  (cytosol)
   Genes: (EC042_2945) or (EC042_2946)
2. adenosine 5-phosphosulfate kinase
   adenosine 5'-phosphosulfate + ATP => H+ + 3'-phosphoadenylyl-sulfate + ADP  (cytosol)
   Genes: EC042_2944

menaquinol-8 biosynthesis
1. ubiquinone/menaquinone biosynthesis methyltransferase
   S-adenosyl-L-methionine + demethylmenaquinol-8 => menaquinol-8 + H+ + S-adenosyl-L-homocysteine  (cytosol)
   Genes: EC042_4213

adenosine deoxyribonucleotides de novo biosynthesis
1. ADP reductase
   ADP + a reduced thioredoxin => dADP + an oxidized thioredoxin + H2O  (cytosol)
   Genes: (EC042_2475) or (EC042_2874) or (EC042_2474) or (EC042_2873)

L-arginine degradation III (arginine decarboxylase/agmatinase pathway)
1. biodegradative arginine decarboxylase
   L-arginine + H+ => agmatine + CO2  (cytosol)
   Genes: (EC042_3147) or (EC042_4483)
2. agmatinase (agmatine ureohydrolase)
   H2O + agmatine => urea + putrescine  (cytosol)
   Genes: EC042_3146

putrescine biosynthesis I
1. biodegradative arginine decarboxylase
   L-arginine + H+ => agmatine + CO2  (cytosol)
   Genes: (EC042_3147) or (EC042_4483)
2. agmatinase (agmatine ureohydrolase)
   H2O + agmatine => urea + putrescine  (cytosol)
   Genes: EC042_3146

L-threonine degradation II
1. 2-amino-3-ketobutyrate coenzyme A ligase
   glycine + acetyl-CoA <=> L-2-amino-3-oxobutanoate + CoA  (cytosol)
   Genes: EC042_3927
2. L-threonine 3-dehydrogenase
   L-threonine + NAD+ => L-2-amino-3-oxobutanoate + NADH + H+  (cytosol)
   Genes: EC042_3926

PWY-8072
1. alanine racemase, catabolic
   L-alanine <=> D-alanine  (cytosol)
   Genes: (EC042_4421) or (EC042_1239) or (EC042_1790)

ansatrienin biosynthesis
1. alanine racemase, catabolic
   L-alanine <=> D-alanine  (cytosol)
   Genes: (EC042_4421) or (EC042_1239) or (EC042_1790)

L-alanine degradation I
1. alanine racemase, catabolic
   L-alanine <=> D-alanine  (cytosol)
   Genes: (EC042_4421) or (EC042_1239) or (EC042_1790)

pyruvate fermentation to ethanol II
1. aldehyde-alcohol dehydrogenase [includes: alcohol dehydrogenase; acetaldehyde dehydrogenase [acetylating]]
   ethanol + NAD+ <=> acetaldehyde + NADH + H+  (cytosol)
   Genes: (EC042_3900) or (EC042_1294) or (EC042_1611) or (EC042_2652) or (EC042_0393)

acetaldehyde biosynthesis I
1. aldehyde-alcohol dehydrogenase [includes: alcohol dehydrogenase; acetaldehyde dehydrogenase [acetylating]]
   ethanol + NAD+ <=> acetaldehyde + NADH + H+  (cytosol)
   Genes: (EC042_3900) or (EC042_1294) or (EC042_1611) or (EC042_2652) or (EC042_0393)

trehalose degradation VI (periplasmic)
1. periplasmic trehalase
   α,α-trehalose + H2O => β-D-glucopyranose + α-D-glucopyranose  (cytosol)
   Genes: (EC042_1253) or (EC042_3814)
2. putative aldose 1-epimerase
   α-D-glucopyranose <=> β-D-glucopyranose  (cytosol)
   Genes: (EC042_1946) or (EC042_2748) or (EC042_0776) or (EC042_4253)

allantoin degradation to ureidoglycolate II (ammonia producing)
1. allantoinase
   (S)-(+)-allantoin + H2O => H+ + allantoate  (cytosol)
   Genes: EC042_0555
2. allantoate amidohydrolase
   2 H+ + allantoate + H2O => (S)-ureidoglycine + ammonium + CO2  (cytosol)
   Genes: EC042_0559

allantoin degradation to ureidoglycolate I (urea producing)
1. allantoinase
   (S)-(+)-allantoin + H2O => H+ + allantoate  (cytosol)
   Genes: EC042_0555

melibiose degradation
1. alpha-galactosidase
   melibiose + H2O => Galactose + D-glucopyranose  (cytosol)
   Genes: EC042_4485

putrescine degradation IV
1. gamma-aminobutyraldehyde dehydrogenase
   4-aminobutanal + NAD+ + H2O => 4-aminobutanoate + NADH + 2 H+  (cytosol)
   Genes: EC042_1572
2. rxn05118
   4-aminobutanal <=> 1-pyrroline + H2O  (cytosol)

putrescine degradation V
1. gamma-aminobutyraldehyde dehydrogenase
   4-aminobutanal + NAD+ + H2O => 4-aminobutanoate + NADH + 2 H+  (cytosol)
   Genes: EC042_1572

putrescine degradation I
1. putrescine aminotransferase
   putrescine + 2-oxoglutarate <=> 4-aminobutanal + L-glutamate  (cytosol)
   Genes: EC042_3366
2. gamma-aminobutyraldehyde dehydrogenase
   4-aminobutanal + NAD+ + H2O => 4-aminobutanoate + NADH + 2 H+  (cytosol)
   Genes: EC042_1572

ammonia oxidation III
1. putative ammonia monooxygenase
   a reduced unknown two electron carrier + ammonia + dioxygen => H2O + hydroxylamine + an oxidized unknown electron carrier  (cytosol)
   Genes: EC042_0732
2. RXN-3482
   pyruvate + hydroxylamine => pyruvic oxime + H2O  (cytosol)

ammonia oxidation I (aerobic)
1. putative ammonia monooxygenase
   a reduced unknown two electron carrier + ammonia + dioxygen => H2O + hydroxylamine + an oxidized unknown electron carrier  (cytosol)
   Genes: EC042_0732

adenosine nucleotides degradation III
1. AMP nucleosidase
   AMP + H2O => D-ribofuranose 5-phosphate + adenine  (cytosol)
   Genes: EC042_2223

acridone alkaloid biosynthesis
1. anthranilate synthase
   chorismate + L-glutamine <=> H+ + anthranilate + L-glutamate + pyruvate  (cytosol)
   Genes: (EC042_1390) or (EC042_1389)

4-hydroxy-2(1H)-quinolone biosynthesis
1. anthranilate synthase
   chorismate + L-glutamine <=> H+ + anthranilate + L-glutamate + pyruvate  (cytosol)
   Genes: (EC042_1390) or (EC042_1389)

arginine dependent acid resistance
1. biodegradative arginine decarboxylase
   L-arginine + H+ => agmatine + CO2  (cytosol)
   Genes: (EC042_3147) or (EC042_4483)

putrescine biosynthesis II
1. biodegradative arginine decarboxylase
   L-arginine + H+ => agmatine + CO2  (cytosol)
   Genes: (EC042_3147) or (EC042_4483)

L-arginine degradation IV (arginine decarboxylase/agmatine deiminase pathway)
1. biodegradative arginine decarboxylase
   L-arginine + H+ => agmatine + CO2  (cytosol)
   Genes: (EC042_3147) or (EC042_4483)

spermidine biosynthesis III
1. biodegradative arginine decarboxylase
   L-arginine + H+ => agmatine + CO2  (cytosol)
   Genes: (EC042_3147) or (EC042_4483)
2. S-adenosylmethionine decarboxylase proenzyme [contains: S-adenosylmethionine decarboxylase beta chain; S-adenosylmethionine decarboxylase alpha chain]
   S-adenosyl-L-methionine + H+ => CO2 + S-adenosyl 3-(methylsulfanyl)propylamine  (cytosol)
   Genes: EC042_0119

nitric oxide biosynthesis II (mammals)
1. argininosuccinate synthetase
   L-aspartate + ATP + L-citrulline => H+ + L-arginino-succinate + diphosphate + AMP  (cytosol)
   Genes: EC042_3463
2. argininosuccinate lyase
   L-arginino-succinate <=> fumarate + L-arginine  (cytosol)
   Genes: EC042_4335

L-asparagine biosynthesis II
1. asparagine synthetase B [glutamine-hydrolyzing]
   ATP + L-aspartate + ammonium => diphosphate + AMP + L-asparagine + H+  (cytosol)
   Genes: (EC042_0702) or (EC042_4131)

L-asparagine biosynthesis I
1. asparagine synthetase B [glutamine-hydrolyzing]
   ATP + L-aspartate + L-glutamine + H2O => AMP + diphosphate + L-asparagine + L-glutamate + H+  (cytosol)
   Genes: EC042_0702

L-glutamate degradation II
1. aspartate aminotransferase
   L-aspartate + 2-oxoglutarate <=> oxaloacetate + L-glutamate  (cytosol)
   Genes: EC042_1019
2. aspartate ammonia-lyase
   L-aspartate <=> fumarate + ammonium  (cytosol)
   Genes: EC042_4615